Fatty acid elongation in Chlamydia trachomatis L2b/Ams5
Subsystem of Path2Models BMID000000142686, a genome-scale metabolic model of Chlamydia trachomatis L2b/Ams5. It holds 1 reaction.
The model assigns no subsystems; reactions are grouped by the KEGG pathway of their KEGG reaction, so a group may be only a fragment of its pathway. Arrows are two-way because the pipeline did not curate directions.

reaction | equation | compartment | EC | gene rule | PMID
MNXR1988_i: Palmitoyl-CoA hydrolase | H2O + palmitoyl-CoA <=> H(+) + palmitate + CoA | intracellular | 3.1.2.2, 3.1.2.22 | - | -